UACC_257_Zielinski_2017_core (PhysiCelldFBA/dfba_sbml_models): Starch and sucrose metabolism
Organism: Homo sapiens
3 reactions and 5 genes.
The model file names no subsystems; reactions are grouped by the subsystem or pathway that their identifiers have in BiGG, VMH, KEGG or MetaCyc, so a group may be only a fragment of its pathway.

- Tyr-194 of apo-glycogenin protein (primer for glycogen synthesis) + 8 UDPglucose → primed glycogenin (glycogenin-8[1,4-Glc]) + 8 H+ + 8 UDP in the cytosol. glycogenin self-glucosylation, encoded by (GYG1 and GYS2) or (GYG2 and GYS1) or (GYG1 and GYS1) or (GYG2 and GYS2).
- primed glycogenin (glycogenin-8[1,4-Glc]) + 3 UDPglucose → glycogen, structure 1 (glycogenin-11[1,4-Glc]) + 3 H+ + 3 UDP in the cytosol. glycogen synthase (ggn -> glygn1), encoded by (GYG1 and GYS2) or (GYG2 and GYS2) or (GYG1 and GYS1) or (GYG2 and GYS1).
- glycogen, structure 1 (glycogenin-11[1,4-Glc]) → glycogen, structure 2 (glycogenin-1,6-{7[1,4-Glc], 4[1,4-Glc]}) in the cytosol. 1,4-alpha-glucan branching enzyme (glygn1 -> glygn2), encoded by GBE1.

Genes: GYG1, GYS2, GYG2, GYS1, GBE1